Cardiolipin Biosynthesis CL(16:0/16:0/a-17:0/21:0) (SMP0223488)

Organism: Homo sapiens
Category: Metabolite Pathway / Metabolic

Summary
Cardiolipin (CL) is an important component of the inner mitochondrial membrane where it constitutes about 20% of the total lipid composition. It is essential for the optimal function of numerous enzymes that are involved in mitochondrial energy metabolism (Wikipedia). Cardiolipin biosynthesis occurs mainly in the mitochondria, but there also exists an alternative synthesis route for CDP-diacylglycerol that takes place in the endoplasmic reticulum. This second route may supplement this pathway. All membrane-localized enzymes are coloured dark green in the image. First, dihydroxyacetone phosphate (or glycerone phosphate) from glycolysis is used by the cytosolic enzyme glycerol-3-phosphate dehydrogenase [NAD(+)] to synthesize sn-glycerol 3-phosphate. Second, the mitochondrial outer membrane enzyme glycerol-3-phosphate acyltransferase esterifies an acyl-group to the sn-1 position of sn-glycerol 3-phosphate to form 1-acyl-sn-glycerol 3-phosphate (lysophosphatidic acid or LPA). Third, the enzyme 1-acyl-sn-glycerol-3-phosphate acyltransferase converts LPA into phosphatidic acid (PA or 1,2-diacyl-sn-glycerol 3-phosphate) by esterifying an acyl-group to the sn-2 position of the glycerol backbone. PA is then transferred to the inner mitochondrial membrane to continue cardiolipin synthesis. Fourth, magnesium-dependent phosphatidate cytidylyltransferase catalyzes the conversion of PA into CDP-diacylglycerol. Fifth, CDP-diacylglycerol--glycerol-3-phosphate 3-phosphatidyltransferase synthesizes phosphatidylglycerophosphate (PGP). Sixth, phosphatidylglycerophosphatase and protein-tyrosine phosphatase dephosphorylates PGP to form phosphatidylglycerol (PG). Last, cardiolipin synthase catalyzes the synthesis of cardiolipin by transferring a phosphatidyl group from a second CDP-diacylglycerol to PG. It requires a divalent metal cation cofactor.

Reactions among these elements
1. Dihydroxyacetone phosphate + NADH => Glycerol 3-phosphate + NAD; catalyst: Glycerol-3-phosphate dehydrogenase [NAD(+)], cytoplasmic (GPD1)

Proteins
Glycerol-3-phosphate dehydrogenase [NAD(+)], cytoplasmic (GPD1, P21695); 1-Acyl-sn-glycerol-3-phosphate acyltransferase epsilon (AGPAT5, Q9NUQ2); Phosphatidate cytidylyltransferase 2 (CDS2, O95674); CDP-diacylglycerol--glycerol-3-phosphate 3-phosphatidyltransferase, mitochondrial (PGS1, Q32NB8); Phosphatidylglycerophosphatase and protein-tyrosine phosphatase 1 (PTPMT1, Q8WUK0); Cardiolipin synthase (CRLS1, Q9UJA2); Glycerol-3-phosphate acyltransferase

Genes in the diagram
GPAM

Metabolites
CDP-DG(14:0/14:0); CDP-DG(16:0/14:0); Coenzyme A; Cytidine monophosphate; Cytidine triphosphate; Dihydroxyacetone phosphate; Glycerol 3-phosphate; Hydrogen Ion; LysoPA(16:0/0:0); NAD; NADH; Oleoyl-CoA; PA(16:0/14:0); PG(16:0/16:0); PGP(16:0/14:0); Phosphate; Pyrophosphate; Tetradecanoyl-CoA ; Water

References
PMID 16678169, PMID 21173190, PMID 22409430, PMID 18238778, PMID 24549054, PMID 7772607, PMID 14702039, PMID 17974005